A KEGG organism pathway
Organism: Anaeromyxobacter dehalogenans 2CP-C (Prokaryotes > Bacteria > Myxococcota > Anaeromyxobacter)
Projected from a reference pathway through KEGG orthologs, so not all of it need apply to this organism.

Genes:
Adeh_1650: RNAse III [K03685; EC 3.1.26.3]
Adeh_2195: protein of unknown function RIO1 [K07178; EC 2.7.11.1]

Name of this pathway: Ribosome biogenesis in eukaryotes - Anaeromyxobacter dehalogenans 2CP-C
KEGG pathway ade03008
Class: Genetic Information Processing > Translation
